SRR9219953.asm1 (Gibbons-Lab/2021_microbiome_course_data): Pyruvate metabolism
Organism: an organism or community that the file does not name
19 reactions and 43 genes.
The model file names no subsystems; reactions are grouped by the subsystem or pathway that their identifiers have in BiGG, VMH, KEGG or MetaCyc, so a group may be only a fragment of its pathway.

- Acetate + ATP <=> Acetyl-adenylate + Diphosphate in the cytosol. AADb, encoded by k141_59_65.
- Acetyl-adenylate + Coenzyme A <=> Acetyl-CoA + AMP in the cytosol. AADa, encoded by k141_59_65.
- Acetaldehyde + Coenzyme A + Nicotinamide adenine dinucleotide <=> Acetyl-CoA + H+ + Nicotinamide adenine dinucleotide - reduced in the cytosol. Acetaldehyde dehydrogenase (acetylating) (EC 1.2.1.10), encoded by k141_47_259 or k141_48_141 or k141_53_74 or k141_95_253.
- Acetyl-CoA + Phosphate <=> Acetyl phosphate + Coenzyme A in the cytosol. Phosphotransacetylase (EC 2.3.1.8), encoded by k141_46_63 or k141_53_77 or k141_53_82.
- Acetate + ATP <=> Acetyl phosphate + ADP in the cytosol. Acetate kinase (EC 2.7.2.1, 2.7.2.15), encoded by k141_112_344 or k141_46_62 or k141_47_146.
- Hydroxy ethyl Thiamin diphosphate + Lipoamide <=> S-Acetyldihydrolipoamide + Thiamine diphosphate in the cytosol. 2-alpha-Hydroxyethylthiamine diphosphate lipoamide, encoded by k141_18_200.
- Acetate + ATP + Coenzyme A => Acetyl-CoA + AMP + Diphosphate in the cytosol. Acetyl-CoA synthetase (EC 6.2.1.1), encoded by k141_53_191 or k141_59_65.
- L-Lactaldehyde + Nicotinamide adenine dinucleotide <=> H+ + Methylglyoxal + Nicotinamide adenine dinucleotide - reduced in the cytosol. Alcohol dehydrogenase (L-lactaldehyde) (EC 1.1.1.21, 1.1.1.6, 1.1.1.78), encoded by k141_48_136 or k141_48_84.
- Acetol cytosol + H+ + Nicotinamide adenine dinucleotide phosphate - reduced => (S)-Propane-1,2-diol + Nicotinamide adenine dinucleotide phosphate in the cytosol. Aldose reductase (acetol), encoded by k141_47_258 or k141_95_253.
- Flavin adenine dinucleotide oxidized + L-Malate => Flavin adenine dinucleotide reduced + Oxaloacetate in the cytosol. (S)-Malate:(acceptor) oxidoreductase (EC 1.1.5.4), encoded by k141_111_23.
- H+ + Oxaloacetate => CO2 + Pyruvate in the cytosol. Oxaloacetate decarboxylase (EC 1.1.1.38, 1.1.1.40, 4.1.1.3), encoded by k141_112_345 or k141_53_82.
- D-Lactate + Nicotinamide adenine dinucleotide <=> H+ + Nicotinamide adenine dinucleotide - reduced + Pyruvate in the cytosol. D-lactate dehydrogenase (EC 1.1.1.28), encoded by k141_111_99 or k141_63_40 or k141_95_69.
- Coenzyme A + Pyruvate => Acetyl-CoA + Formate in the cytosol. Pyruvate formate lyase (EC 2.3.1.54), encoded by k141_45_19 or k141_53_186 or k141_95_698 or (k141_45_18 and k141_45_19) or (k141_45_19 and k141_95_781) or (k141_47_147 and k141_95_699) or (k141_53_186 and k141_95_699) or (k141_95_698 and k141_95_699) or (k141_95_781 and k141_95_782) or (k141_53_186 and k141_95_698 and k141_95_699).
- Coenzyme A + Flavodoxin (oxidized) - obsolete + H+ + Pyruvate => Acetyl-CoA + CO2 + Flavodoxin (reduced) - obsolete in the cytosol. Pyruvate flavodoxin oxidoreductase (EC 1.2.7.-, 1.2.7.1), encoded by (k141_84_269 and k141_95_72) or (k141_95_72 and k141_95_910).
- Reduced glutathione + D-Lactaldehyde + Nicotinamide adenine dinucleotide <=> H+ + (R)-S-Lactoylglutathione + Nicotinamide adenine dinucleotide - reduced in the cytosol. D-Lactaldehyde NAD+ oxidoreductase (glutathione-formylating), encoded by k141_48_136.
- 2 Ferricytochrome c C42H52FeN8O6S2 + L-Lactate => 2 Ferrocytochrome c C42H53FeN8O6S2 + Pyruvate in the cytosol. L LACD, encoded by k141_79_155.
- ATP [cytosol] + H2O [cytosol] + Sodium [cytosol] => ADP [cytosol] + H+ [cytosol] + Sodium [extracellular space] + Phosphate [cytosol]. Sodium transport out via ABC system (EC 3.6.3.15, 3.6.3.7), encoded by k141_41_37.
- Acetaldehyde + H+ + Nicotinamide adenine dinucleotide - reduced <=> Ethanol + Nicotinamide adenine dinucleotide in the cytosol. Alcohol dehydrogenase  reverse rxn  acetaldehyde   ethanol (EC 1.1.1.1, 1.1.1.71), encoded by k141_47_26 or k141_48_136 or k141_48_160 or k141_53_152 or k141_59_101 or k141_79_170 or k141_95_886 or k141_95_9.
- Ethanol + Nicotinamide adenine dinucleotide <=> Acetaldehyde + H+ + Nicotinamide adenine dinucleotide - reduced in the cytosol. Alcohol dehydrogenase (ethanol) (EC 1.1.1.1, 1.1.1.71), encoded by k141_48_136 or k141_53_72 or k141_79_170 or k141_95_253 or k141_95_9 or k141_95_918.

Genes: k141_59_65, k141_47_259, k141_48_141, k141_53_74, k141_95_253, k141_112_344, k141_46_62, k141_47_146, k141_18_200, k141_53_191, k141_48_136, k141_48_84, k141_47_26, k141_48_160, k141_53_152, k141_59_101, k141_79_170, k141_95_886, k141_95_9, k141_53_72, k141_95_918, k141_47_258, k141_111_23, k141_111_99, k141_63_40, k141_95_69, k141_79_155, k141_41_37, k141_112_345, k141_53_82, k141_45_19, k141_53_186, k141_95_698, k141_45_18, k141_95_781, k141_47_147, k141_95_699, k141_95_782, k141_84_269, k141_95_72, k141_95_910, k141_46_63, k141_53_77